A KEGG organism pathway
Organism: Methanococcus maripaludis C7 (Prokaryotes > Archaea > Methanobacteriota > Methanococcus)
The steps and any description are KEGG's general ones. This genome's genes are matched to them by orthology.

Genes
- MmarC7_0771: SecD/SecF/SecDF export membrane protein [K03072]
- MmarC7_0772: SecD/SecF/SecDF export membrane protein [K03074]
- MmarC7_0667: preprotein translocase, SecY subunit [K03076]
- MmarC7_1707: signal recognition particle-docking protein FtsY [K03110]
- MmarC7_0799: GTP-binding signal recognition particle SRP54 G-domain [K03106; EC 3.6.5.4]

The pathway described above: Bacterial secretion system - Methanococcus maripaludis C7
KEGG pathway mmz03070
Class: Environmental Information Processing > Membrane transport
